lane122s000603_bin.3.o (franciscozorrilla/soil_auxo): Folate Metabolism
Organism: an organism or community that the file does not name
6 reactions and 8 genes.
The model file names no subsystems; reactions are grouped by the subsystem or pathway that their identifiers have in BiGG, VMH, KEGG or MetaCyc, so a group may be only a fragment of its pathway.

- Folate + NADPH + H+ → 7,8-Dihydrofolate + NADP+ in the cytosol. Folate reductase (EC 1.5.1.3), encoded by k141_55068_flag_1_multi_1_9922_len_4744_6.
- ATP + Formate + 5,6,7,8-Tetrahydrofolate → 10-Formyltetrahydrofolate + ADP + Phosphate in the cytosol. Formate-tetrahydrofolate ligase (EC 6.3.4.3), encoded by k141_346433_flag_1_multi_2_0000_len_3914_4.
- Glycine + NAD+ + 5,6,7,8-Tetrahydrofolate → CO2 + 5,10-Methylenetetrahydrofolate + NADH + Ammonium in the cytosol. Glycine Cleavage System (EC 1.4.4.2, 1.8.1.4, 2.1.2.10), encoded by k141_75298_flag_1_multi_2_0000_len_1754_3 or (k141_197160_flag_1_multi_1_0000_len_2184_1 and k141_197160_flag_1_multi_1_0000_len_2184_2).
- 2 H+ + 5,10-Methylenetetrahydrofolate + NADH → 5-Methyltetrahydrofolate + NAD+ in the cytosol. 5,10-methylenetetrahydrofolate reductase (NADH) (EC 1.5.1.20), encoded by k141_105160_flag_1_multi_1_0000_len_1902_3.
- 5-Formyltetrahydrofolate + ATP → ADP + 5,10-Methenyltetrahydrofolate + Phosphate in the cytosol. 5 formethyltetrahydrofolate cyclo ligase (EC 6.3.3.2), encoded by k141_112786_flag_1_multi_2_0000_len_5904_2.
- H2O + 5,10-Methenyltetrahydrofolate → 5-Formyltetrahydrofolate + H+ in the cytosol. Tetrahydrofolate aminomethyltransferase (EC 2.1.2.10), encoded by k141_15330_flag_1_multi_1_0000_len_1984_2.

Genes: k141_55068_flag_1_multi_1_9922_len_4744_6, k141_112786_flag_1_multi_2_0000_len_5904_2, k141_346433_flag_1_multi_2_0000_len_3914_4, k141_75298_flag_1_multi_2_0000_len_1754_3, k141_197160_flag_1_multi_1_0000_len_2184_1, k141_197160_flag_1_multi_1_0000_len_2184_2, k141_105160_flag_1_multi_1_0000_len_1902_3, k141_15330_flag_1_multi_1_0000_len_1984_2